Gut microbiome atlas model msp_1081: Amino sugar and nucleotide sugar metabolism
Organism: Fusobacterium gonidiaformans (metagenomic species pangenome msp_1081)
15 reactions.
The model file names no subsystems; reactions are grouped by the subsystem or pathway that their identifiers have in BiGG, VMH, KEGG or MetaCyc, so a group may be only a fragment of its pathway.

1. Hexosaminidase (rxn00016), EC 3.2.1.52
   H2O + Chitobiose => 2 N-Acetyl-D-glucosamine  (cytosol)

2. Protein-N(pai)-phosphohistidine:sugar N(pai)-phosphotransferase (rxn06883), EC 2.7.1.69
   H+ + N-Acetyl-D-glucosamine + Protein N-pros-phosphohistidine => N-Acetyl-D-glucosamine 6-phosphate + Protein histidine  (cytosol)

3. N-Acetyl-D-glucosamine-6-phosphate amidohydrolase (rxn01484), EC 3.5.1.25
   H2O + N-Acetyl-D-glucosamine 6-phosphate => Acetate + D-Glucosamine phosphate  (cytosol)

4. D-Glucosamine-6-phosphate ketol-isomerase(deaminating) (rxn00552), EC 3.5.99.6
   H2O + D-Glucosamine phosphate <=> NH3 + D-fructose-6-phosphate  (cytosol)

5. D-Glucosamine 1-phosphate 1,6-phosphomutase (rxn01485), EC 5.4.2.10, 5.4.2.2
   D-Glucosamine1-phosphate <=> D-Glucosamine phosphate  (cytosol)

6. N-Acetyl-D-glucosamine 6-phosphate 2-epimerase (rxn01506), EC 5.1.3.9
   N-Acetyl-D-glucosamine 6-phosphate <=> N-Acetylmannosamine 6-phosphate  (cytosol)

7. Protein-N(pai)-phosphohistidine:sugar N(pai)-phosphotransferase (rxn14191), EC 2.7.1.69
   N-Acetylmuramate + Protein N-pros-phosphohistidine <=> Protein histidine + MurNAc 6-phosphate  (cytosol)

8. CTP:N-acylneuraminate cytidylyltransferase (rxn00827), EC 2.7.7.43
   CTP + Neu5Ac => PPi + CMP-N-acetylneuraminate  (cytosol)

9. N-Acetylneuraminate pyruvate-lyase (rxn01322), EC 4.1.3.3
   Neu5Ac <=> Pyruvate + N-Acetyl-D-mannosamine  (cytosol)

10. CTP:N-acylneuraminate cytidylyltransferase (rxn02943), EC 2.7.7.43
   CTP + NeuNGc => PPi + CMP-NeuNGc  (cytosol)

11. Acetyl-CoA:D-glucosamine-1-phosphate N-acetyltransferase (rxn03638), EC 2.3.1.157, 2.3.1.4
   Acetyl-CoA + D-Glucosamine1-phosphate => CoA + H+ + N-Acetyl-D-glucosamine1-phosphate  (cytosol)

12. UTP:N-acetyl-alpha-D-glucosamine-1-phosphate uridylyltransferase (rxn00293), EC 2.7.7.23
   UTP + N-Acetyl-D-glucosamine1-phosphate <=> PPi + UDP-N-acetylglucosamine  (cytosol)

13. Phosphoenolpyruvate:UDP-N-acetyl-D-glucosamine (rxn00461), EC 2.5.1.7
   UDP-N-acetylglucosamine + Phosphoenolpyruvate <=> Phosphate + H+ + UDP-N-acetylglucosamine enolpyruvate  (cytosol)

14. UDP-N-acetylmuramate:NADP+ oxidoreductase (rxn02284), EC 1.1.1.158
   NADH + H+ + UDP-N-acetylglucosamine enolpyruvate => NAD + UDP-MurNAc  (cytosol)

15. UDP-N-acetylmuramate:NADP+ oxidoreductase (rxn02285), EC 1.1.1.158
   NADPH + H+ + UDP-N-acetylglucosamine enolpyruvate => NADP + UDP-MurNAc  (cytosol)